# Cardiolipin Biosynthesis CL(i-12:0/15:0/i-19:0/21:0) (SMP0232581)

Organism: Homo sapiens
Category: Metabolite Pathway / Metabolic

## Description
Cardiolipin (CL) is an important component of the inner mitochondrial membrane where it constitutes about 20% of the total lipid composition. It is essential for the optimal function of numerous enzymes that are involved in mitochondrial energy metabolism (Wikipedia). Cardiolipin biosynthesis occurs mainly in the mitochondria, but there also exists an alternative synthesis route for CDP-diacylglycerol that takes place in the endoplasmic reticulum. This second route may supplement this pathway. All membrane-localized enzymes are coloured dark green in the image. First, dihydroxyacetone phosphate (or glycerone phosphate) from glycolysis is used by the cytosolic enzyme glycerol-3-phosphate dehydrogenase [NAD(+)] to synthesize sn-glycerol 3-phosphate. Second, the mitochondrial outer membrane enzyme glycerol-3-phosphate acyltransferase esterifies an acyl-group to the sn-1 position of sn-glycerol 3-phosphate to form 1-acyl-sn-glycerol 3-phosphate (lysophosphatidic acid or LPA). Third, the enzyme 1-acyl-sn-glycerol-3-phosphate acyltransferase converts LPA into phosphatidic acid (PA or 1,2-diacyl-sn-glycerol 3-phosphate) by esterifying an acyl-group to the sn-2 position of the glycerol backbone. PA is then transferred to the inner mitochondrial membrane to continue cardiolipin synthesis. Fourth, magnesium-dependent phosphatidate cytidylyltransferase catalyzes the conversion of PA into CDP-diacylglycerol. Fifth, CDP-diacylglycerol--glycerol-3-phosphate 3-phosphatidyltransferase synthesizes phosphatidylglycerophosphate (PGP). Sixth, phosphatidylglycerophosphatase and protein-tyrosine phosphatase dephosphorylates PGP to form phosphatidylglycerol (PG). Last, cardiolipin synthase catalyzes the synthesis of cardiolipin by transferring a phosphatidyl group from a second CDP-diacylglycerol to PG. It requires a divalent metal cation cofactor.

## Reactions among these elements
1. Dihydroxyacetone phosphate + NADH => Glycerol 3-phosphate + NAD; enzyme: Glycerol-3-phosphate dehydrogenase [NAD(+)], cytoplasmic (GPD1)
2. Isododecanoyl-CoA + Glycerol 3-phosphate => Coenzyme A + LysoPA(i-12:0/0:0); enzyme: Glycerol-3-phosphate acyltransferase (GPAM)

## Proteins
Glycerol-3-phosphate dehydrogenase [NAD(+)], cytoplasmic (GPD1, P21695); 1-Acyl-sn-glycerol-3-phosphate acyltransferase epsilon (AGPAT5, Q9NUQ2); Phosphatidate cytidylyltransferase 2 (CDS2, O95674); CDP-diacylglycerol--glycerol-3-phosphate 3-phosphatidyltransferase, mitochondrial (PGS1, Q32NB8); Phosphatidylglycerophosphatase and protein-tyrosine phosphatase 1 (PTPMT1, Q8WUK0); Cardiolipin synthase (CRLS1, Q9UJA2); Glycerol-3-phosphate acyltransferase

## Genes in the diagram
GPAM

## Metabolites
Coenzyme A; Cytidine monophosphate; Cytidine triphosphate; Dihydroxyacetone phosphate; Glycerol 3-phosphate; Hydrogen Ion; Isododecanoyl-CoA; LysoPA(i-12:0/0:0); NAD; NADH; Pentadecanoyl-CoA; PG(16:0/16:0); Phosphate; Pyrophosphate; Water

## References
PMID 16678169, PMID 21173190, PMID 22409430, PMID 18238778, PMID 16460752, PMID 24549054, PMID 7772607, PMID 14702039, PMID 17974005